Cardiolipin Biosynthesis CL(18:1(9Z)/19:iso/18:1(9Z)/19:iso) (SMP0668722)

Organism: Escherichia coli (strain SMS-3-5 / SECEC)
Category: Metabolite Pathway / Metabolic
Propagated by homology from SMP0631121

Summary:
Phospholipids are membrane components in E. coli. The major phospholipids of E. coli are phosphatidylethanolamine, phosphatidylglycerol, and cardiolipin. All phospholipids contain sn-glycerol-3-phosphate esterified with fatty acids at the sn-1 and sn-2 positions. The reaction starts from a glycerone phosphate (dihydroxyacetone phosphate) produced in glycolysis. The glycerone phosphate is transformed into an sn-glycerol 3-phosphate (glycerol 3 phosphate) by NADPH-driven glycerol-3-phosphate dehydrogenase. sn-Glycerol 3-phosphate is transformed to a 1-acyl-sn-glycerol 3-phosphate (lysophosphatidic acid). This can be achieved by an sn-glycerol-3-phosphate acyltransferase that interacts either with a long-chain acyl-CoA or with an acyl-[acp]. The 1-acyl-sn-glycerol 3-phosphate is transformed into a 1,2-diacyl-sn-glycerol 3-phosphate (phosphatidic acid) through a 1-acylglycerol-3-phosphate O-acyltransferase. This compound is then converted into a CPD-diacylglycerol through a CTP phosphatidate cytididyltransferase. CPD-diacylglycerol can be transformed either into an L-1-phosphatidylserine or an L-1-phosphatidylglycerol-phosphate through a phosphatidylserine synthase or a phosphatidylglycerophosphate synthase, respectively. The L-1-phosphatidylserine transforms into L-1-phosphatidylethanolamine through a phosphatidylserine decarboxylase. On the other hand, L-1-phosphatidylglycerol-phosphate gets transformed into an L-1-phosphatidyl-glycerol through a phosphatidylglycerophosphatase. These 2 products combine to produce a cardiolipin and an ethanolamine. The L-1 phosphatidyl-glycerol can also interact with cardiolipin synthase resulting in a glycerol and a cardiolipin.

References:
PMID 18708504